Path2Models BMID000000142459: Tryptophan metabolism
Organism: Octadecabacter arcticus 238
15 reactions and 21 genes.
The model assigns no subsystems; reactions are grouped by the KEGG pathway of their KEGG reaction, so a group may be only a fragment of its pathway. Arrows are two-way because the pipeline did not curate directions.

1. (S)-3-Hydroxybutanoyl-CoA hydro-lyase (MNXR1863_i), EC 4.2.1.-, 4.2.1.116, 4.2.1.17, 4.2.1.55
   H2O + crotonoyl-CoA(4-) <=> (S)-3-hydroxybutanoyl-CoA(4-)  (intracellular)
   Genes: OA238_c33070 or OA238_c48670

2. (S)-3-Hydroxybutanoyl-CoA:NAD+ oxidoreductase (MNXR2899_i), EC 1.1.1.157, 1.1.1.211, 1.1.1.35
   H(+) + NADH(2-) + acetoacetyl-CoA(4-) <=> (S)-3-hydroxybutanoyl-CoA(4-) + NAD(+)  (intracellular)
   Genes: OA238_c33070 or OA238_c02350

3. 2-oxoadipate dehydrogenase complex (MNXR103_i), EC 1.2.1.52, 1.2.4.2, 1.8.1.4, 2.3.1.61
   CoA + 2-oxoadipate(2-) + NAD(+) <=> NADH(2-) + CO(2) + glutaryl-CoA(5-)  (intracellular)
   Genes: OA238_c04180

4. Glutaryl-CoA:(acceptor) 2,3-oxidoreductase (decarboxylating) (MNXR58248_i), EC 1.3.8.6, 1.3.99.7
   CO(2) + crotonoyl-CoA(4-) + a reduced electron-transfer flavoprotein <=> Electron-transferring flavoprotein + glutaryl-CoA(5-)  (intracellular)
   Genes: OA238_c25970 or OA238_c28100

5. Acetyl-CoA:acetyl-CoA C-acetyltransferase (MNXR341_i), EC 2.3.1.16, 2.3.1.9
   CoA + acetoacetyl-CoA(4-) <=> 2 acetyl-CoA(4-)  (intracellular)
   Genes: OA238_160p1440 or OA238_c00230 or OA238_c33060 or OA238_c37860 or OA238_c40960 or OA238_c42670

6. L-Kynurenine hydrolase (MNXR3184_i), EC 3.7.1.3
   H2O + L-kynurenine zwitterion <=> H(+) + anthranilate + L-alanine zwitterion  (intracellular)
   Genes: OA238_c34940

7. Formylkynurenine hydrolase (MNXR3226_i), EC 3.7.1.3
   H(+) + N-formylanthranilate + L-alanine zwitterion <=> N-formyl-L-kynurenine zwitterion + H2O  (intracellular)
   Genes: OA238_c34940

8. 3-Hydroxy-L-kynurenine hydrolase (MNXR2978_i), EC 3.7.1.3
   H2O + 3-hydroxy-L-kynurenine zwitterion <=> H(+) + L-alanine zwitterion + 3-hydroxyanthranilate  (intracellular)
   Genes: OA238_c34940

9. R02670 (MNXR46091_i), EC 1.11.1.21, 1.11.1.6
   2 H(+) + 2 hydrogen peroxide + 2 superoxide + Cinnavalininate <=> 2 3-hydroxyanthranilate + 4 dioxygen  (intracellular)
   Genes: OA238_c19500

10. 5-Hydroxykynurenamine:oxygen oxidoreductase(deaminating)(flavin-containing) (MNXR280_i), EC 1.4.3.4
   H2O + 5-hydroxykynurenamine + dioxygen <=> NH4(+) + H2O + hydrogen peroxide + quinoline-4,6-diol  (intracellular)
   Genes: OA238_c17570 or OA238_c43840

11. 3-Hydroxykynurenamine:oxygen oxidoreductase(deaminating)(flavin-containing) (MNXR54910_i), EC 1.4.3.4
   dioxygen + 3-Hydroxykynurenamine <=> NH4(+) + hydrogen peroxide + quinoline-4,8-diol  (intracellular)
   Genes: OA238_c17570 or OA238_c43840

12. 5-Hydroxytryptamine:oxygen oxidoreductase(deaminating)(flavin-containing) (MNXR276_i), EC 1.4.3.21, 1.4.3.22, 1.4.3.4
   H(+) + H2O + serotonin + dioxygen <=> H(+) + (5-hydroxyindol-3-yl)acetaldehyde + NH4(+) + hydrogen peroxide  (intracellular)
   Genes: OA238_c17570 or OA238_c43840

13. Tryptamine:oxygen oxidoreductase(deaminating) (MNXR5148_i), EC 1.4.3.21, 1.4.3.22, 1.4.3.4
   H(+) + H2O + dioxygen + tryptaminium <=> H(+) + NH4(+) + hydrogen peroxide + indole-3-acetaldehyde  (intracellular)
   Genes: OA238_c17570 or OA238_c43840

14. Indole-3-acetamide amidohydrolase (MNXR55042_i), EC 3.5.1.4
   H2O + indole-3-acetamide <=> NH4(+) + indole-3-acetate  (intracellular)
   Genes: OA238_c47390

15. Indole-3-acetamide hydro-lyase (MNXR15529_i), EC 4.2.1.84
   indole-3-acetamide <=> indole-3-acetonitrile + H2O  (intracellular)
   Genes: OA238_c10400 or OA238_c10410 or OA238_c26160 or OA238_c26170

Genes: OA238_c33070, OA238_c02350, OA238_c48670, OA238_160p1440, OA238_c00230, OA238_c33060, OA238_c37860, OA238_c40960, OA238_c42670, OA238_c25970, OA238_c28100, OA238_c17570, OA238_c43840, OA238_c04180, OA238_c34940, OA238_c10400, OA238_c10410, OA238_c26160, OA238_c26170, OA238_c47390, OA238_c19500